1-Acyl-sn-glycero-3-phosphoglycerol (N-C16:1) metabolism (SMP0683326)

Organism: Actinobacillus succinogenes
Category: Metabolite Pathway / Metabolic
Propagated by homology from SMP0653504

Description:
The metabolism of 1-Acyl-sn-glycero-3-phosphoethanolamine compounds represents a tightly coordinated sequence of biosynthetic and degradative processes that connect lipid metabolism with central carbon pathways such as glycolysis. The pathway typically begins with the formation of glycerol 3-phosphate, generated through the NADPH-dependent reduction of dihydroxyacetone phosphate (DHAP) by glycerol-3-phosphate dehydrogenase, linking the lipid pathway to glycolytic intermediates. This glycerol 3-phosphate then serves as a foundational scaffold for phospholipid biosynthesis. In the first acylation step, glycerol-3-phosphate acyltransferase transfers an acyl group from a corresponding acyl-CoA (such as lauroyl-, myristoyl-, or palmitoyl-CoA) to the sn-1 position, producing a lysophosphatidic acid (LysoPA) species. A second acyl chain, typically unsaturated, is added at the sn-2 position by 1-acylglycerol-3-phosphate O-acyltransferase, forming a fully acylated phosphatidic acid (PA). This PA is then activated by CDP-diglyceride synthetase using cytidine triphosphate (CTP) to yield CDP-diacylglycerol (CDP-DG), a key intermediate in the biosynthesis of phospholipids. Through the action of phosphatidylserine synthase, L-serine is incorporated to form phosphatidylserine (PS), which is subsequently decarboxylated by phosphatidylserine decarboxylase to produce phosphatidylethanolamine (PE). This PE can then undergo N-acylation of its ethanolamine headgroup, catalyzed by phospholipase A1, which transfers an additional acyl group (often saturated) from an acyl-CoA to form 1-Acyl-sn-glycero-3-phosphoethanolamine (N-acyl-PE). At this point, the N-acyl-PE molecule may function as a membrane-associated signaling or structural lipid. However, it can also be routed back into central metabolism. Glycerophosphoryl diester phosphodiesterase hydrolyzes the compound to yield 1-acyl-sn-glycerol 3-phosphate, ethanolamine, and a proton. The liberated ethanolamine is further catabolized by ethanolamine ammonia-lyase, which converts it into acetaldehyde and ammonia. Acetaldehyde is then oxidized by acetaldehyde dehydrogenase in the presence of NAD⁺ and Coenzyme A to form acetyl-CoA, a core metabolic intermediate that feeds directly into the TCA cycle or glycolysis via the acetyl-CoA.